AGORA2 Acinetobacter lwoffii CIP 70 31: Urea cycle
Organism: Acinetobacter lwoffii CIP 70 31
9 reactions and 12 genes.

1. N-acetylglutamate synthase, EC 2.3.1.1
   Acetyl-CoA + L-glutamate → N-acetyl-L-glutamate(2-) + Coenzyme A + proton  (cytosol)
   Genes: 1217667.3.100_19_1.peg or 1217667.3.100_19_1.peg or 1217667.3.2324_1.peg

2. Acetylornithine deacetylase, reversible, EC 3.5.1.14, 3.5.1.16
   N(2)-acetyl-L-ornithine + Water ⇌ Acetate + Ornithine  (cytosol)
   Genes: 1217667.3.1623_8.peg or 1217667.3.2745_14.peg

3. Glycine Amidinotransferase, Cytosolic, EC 2.1.4.1
   L-arginine + Glycine ⇌ guanidinoacetic acid + Ornithine  (cytosol)
   Genes: tal or F924_RS07900

4. ornithine carbamoyltransferase, EC 2.1.3.3
   Carbamoyl phosphate + Ornithine ⇌ L-citrulline + proton + hydrogenphosphate  (cytosol)
   Genes: 1217667.3.3008_21.peg

5. Ornithine Decarboxylase, EC 4.1.1.17
   proton + Ornithine → Carbon dioxide + Putrescine  (cytosol)
   Genes: F924_RS10020 or PYW33_RS15215 or WP_005103903.1

6. Spermidine Synthase, EC 2.5.1.16
   S-Adenosylmethioninamine + Putrescine → 5-Methylthioadenosine + proton + Spermidine  (cytosol)

7. N-acetyl-g-glutamyl-phosphate reductase, EC 1.2.1.38
   2-acetamido-5-oxopentanoate + Nicotinamide adenine dinucleotide phosphate + hydrogenphosphate ⇌ N-acetyl-L-gamma-glutamyl phosphate(3-) + proton + Nicotinamide adenine dinucleotide phosphate - reduced  (cytosol)
   Genes: 1217667.3.1965_5.peg

8. L-Glutamate 5-Semialdehyde Dehydratase (Spontaneous)
   L-Glutamate 5-semialdehyde → 1-Pyrroline-5-carboxylate + Water + proton  (cytosol)

9. L-Glutamine:Pyruvate Aminotransferase, EC 2.6.1.15
   L-glutamine + Pyruvate → 2-oxoglutaramate + L-alanine  (cytosol)
   Genes: WP_004280267.1